Andres (Talon-Jost/SynCom): L-serine biosynthesis I
Organism: an organism or community that the file does not name
5 reactions and 3 genes.

- H2O + phosphoserine -> Phosphate + L-Serine in the cytosol. O-phospho-L-serine phosphohydrolase (EC 3.1.3.3), encoded by gnl_DSMZ_unitig_0_quiver_consensus_645155_646333. KEGG R00582; MetaNetX MNXR103260.
- NAD + 3-Phosphoglycerate <-> H+ + NADH + 3-Phosphonooxypyruvate in the cytosol. 3-Phospho-D-glycerate:NAD+ 2-oxidoreductase (EC 1.1.1.95), encoded by gnl_DSMZ_unitig_0_quiver_consensus_6680149_6681375. KEGG R01513; MetaNetX MNXR102527.
- 2-Oxoglutarate + phosphoserine <-> L-Glutamate + 3-Phosphonooxypyruvate in the cytosol. 3-Phosphoserine:2-oxoglutarate aminotransferase (EC 2.6.1.52), encoded by gnl_DSMZ_unitig_0_quiver_consensus_4977895_4976813. KEGG R04173; MetaNetX MNXR103225.
- 2-Oxoglutarate + 4-(Phosphonooxy)-threonine <-> L-Glutamate + 2-Oxo-3-hydroxy-4-phosphobutanoate in the cytosol. O-Phospho-4-hydroxy-L-threonine:2-oxoglutarate aminotransferase (EC 2.6.1.52), encoded by gnl_DSMZ_unitig_0_quiver_consensus_4977895_4976813. KEGG R05085; MetaNetX MNXR102169.
- H2O + D-O-Phosphoserine -> Phosphate + D-Serine in the cytosol. D-O-Phosphoserine phosphohydrolase (EC 3.1.3.3), encoded by gnl_DSMZ_unitig_0_quiver_consensus_645155_646333. KEGG R02853; MetaNetX MNXR103265.

Genes: gnl_DSMZ_unitig_0_quiver_consensus_645155_646333, gnl_DSMZ_unitig_0_quiver_consensus_6680149_6681375, gnl_DSMZ_unitig_0_quiver_consensus_4977895_4976813